tetrahydrofolate biosynthesis II in Enterobacter hormaechei
Subsystem of Enterobacter-Hormaechei (paromita98/RECONSTRUCTION-OF-GENOME-SCALE-METABOLIC-MODEL), a genome-scale metabolic model of Enterobacter hormaechei. It holds 4 reactions and 2 genes.

1. 10-Formyltetrahydrofolate:L-glutamate ligase (ADP-forming) (rxn01210_c0), EC 6.3.2.12
   ATP + L-Glutamate + 10-Formyltetrahydrofolate -> Phosphate + H+ + ADP + 10-Formyl-THF-L-glutamate  (cytosol)
   Genes: NZ_CP035385_1_3319647_3318415
   MetaNetX MNXR107108

2. 2-amino-4-hydroxy-6-hydroxymethyl-7,8-dihydropteridine:4-aminobenzoate 2-amino-4-hydroxydihydropteridine-6-methenyltransferase (rxn02200_c0), EC 2.5.1.15
   ABEE + 6-hydroxymethyl dihydropterin -> H2O + Dihydropteroate  (cytosol)
   Genes: NZ_CP035387_1_34025_34861
   MetaNetX MNXR107926

3. 7,8-dihydropteroate:L-glutamate ligase (ADP-forming) (rxn01603_c0), EC 6.3.2.12
   ATP + L-Glutamate + Dihydropteroate -> Phosphate + H+ + ADP + Dihydrofolate  (cytosol)
   Genes: NZ_CP035385_1_3319647_3318415
   MetaNetX MNXR97403

4. 2-amino-4-hydroxy-6-hydroxymethyl-7,8-dihydropteridine-diphosphate:4-aminobenzoate 2-amino-4-hydroxydihydropteridine-6-methenyltransferase (rxn02201_c0), EC 2.5.1.15
   ABEE + 2-Amino-4-hydroxy-6-hydroxymethyl-7-8-dihydropteridinediphosphate -> PPi + H+ + Dihydropteroate  (cytosol)
   Genes: NZ_CP035387_1_34025_34861
   MetaNetX MNXR97439